One subsystem of lane821s003038_bin.1.o (franciscozorrilla/soil_auxo), a genome-scale metabolic model of an organism or community that the file does not name: 41 reactions and 31 genes.
The model file names no subsystems; reactions are grouped by the subsystem or pathway that their identifiers have in BiGG, VMH, KEGG or MetaCyc, so a group may be only a fragment of its pathway.

- 2 D-Alanine + ATP <-> ADP + D-Alanyl-D-alanine + H+ + Phosphate in the cytosol. D-alanine-D-alanine ligase (reversible) (EC 6.3.2.4), encoded by k141_407_flag_0_multi_1876_0505_len_37680_21.
- D-Alanyl-D-alanine + ATP + UDP-N-acetylmuramoyl-L-alanyl-D-gamma-glutamyl-meso-2,6-diaminopimelate -> ADP + H+ + Phosphate + UDP-N-acetylmuramoyl-L-alanyl-D-glutamyl-meso-2,6-diaminopimeloyl-D-alanyl-D-alanine in the cytosol. UDP-N-acetylmuramoyl-L-alanyl-D-glutamyl-meso-2,6-diaminopimeloyl-D-alanyl-D-alanine synthetase (EC 6.3.2.10), no gene assigned.
- Undecaprenyl phosphate + UDP-N-acetylmuramoyl-L-alanyl-D-glutamyl-meso-2,6-diaminopimeloyl-D-alanyl-D-alanine -> Undecaprenyl-diphospho-N-acetylmuramoyl-L-alanyl-D-glutamyl-meso-2,6-diaminopimeloyl-D-alanyl-D-alanine + UMP in the cytosol. Phospho-N-acetylmuramoyl-pentapeptide-transferase (meso-2,6-diaminopimelate) (EC 2.7.8.13), encoded by k141_160_flag_0_multi_1425_8903_len_247029_63.
- UDP-N-acetyl-D-glucosamine + Undecaprenyl-diphospho-N-acetylmuramoyl-L-alanyl-D-glutamyl-meso-2,6-diaminopimeloyl-D-alanyl-D-alanine -> H+ + Undecaprenyl-diphospho-N-acetylmuramoyl-(N-acetylglucosamine)-L-ala-D-glu-meso-2,6-diaminopimeloyl-D-ala-D-ala + UDP in the cytosol. UDP-N-acetylglucosamine-N-acetylmuramyl-(pentapeptide)pyrophosphoryl-undecaprenol N-acetylglucosamine transferase (EC 2.4.1.227), encoded by k141_310_flag_0_multi_1765_4519_len_111911_107 or k141_400_flag_1_multi_1331_2987_len_45690_2.
- Ethanolamine -> Acetaldehyde + Ammonium in the cytosol. Ethanolamine ammonia-lyase (EC 4.3.1.7), encoded by k141_409_flag_0_multi_1622_5406_len_84887_61 or (k141_409_flag_0_multi_1622_5406_len_84887_61 and k141_409_flag_0_multi_1622_5406_len_84887_62).
- ATP [cytosol] + CoA [cytosol] + Decanoate (n-C10:0) [periplasm] + H+ [periplasm] -> AMP [cytosol] + Decanoyl-CoA (n-C10:0CoA) [cytosol] + H+ [cytosol] + Diphosphate [cytosol]. Fatty-acid-CoA ligase (decanoate transport via vectoral Co-A coupling), encoded by k141_287_flag_0_multi_1697_8421_len_129142_122 or k141_363_flag_1_multi_1888_4775_len_86865_50 or k141_53_flag_0_multi_1291_8251_len_177249_14 or k141_53_flag_0_multi_1291_8251_len_177249_155.
- Decanoyl-CoA (n-C10:0CoA) + H2O -> CoA + Decanoate (n-C10:0) + H+ in the cytosol. Fatty-acid-CoA thioesterase (decanoate) (EC 3.1.2.2), no gene assigned.
- ATP [cytosol] + CoA [cytosol] + Dodecanoate (n-C12:0) [periplasm] + H+ [periplasm] -> AMP [cytosol] + Dodecanoyl-CoA (n-C12:0CoA) [cytosol] + H+ [cytosol] + Diphosphate [cytosol]. Fatty-acid-CoA ligase (dodecanoate transport via vectoral Co-A coupling), encoded by k141_287_flag_0_multi_1697_8421_len_129142_122 or k141_363_flag_1_multi_1888_4775_len_86865_50 or k141_53_flag_0_multi_1291_8251_len_177249_14 or k141_53_flag_0_multi_1291_8251_len_177249_155.
- ATP [cytosol] + CoA [cytosol] + H+ [periplasm] + Tetradecanoate (n-C14:0) [periplasm] -> AMP [cytosol] + H+ [cytosol] + Diphosphate [cytosol] + Tetradecanoyl-CoA (n-C14:0CoA) [cytosol]. Fatty-acid-CoA ligase (tetradecanoate transport via vectoral Co-A coupling), encoded by k141_287_flag_0_multi_1697_8421_len_129142_122 or k141_363_flag_1_multi_1888_4775_len_86865_50 or k141_53_flag_0_multi_1291_8251_len_177249_14 or k141_53_flag_0_multi_1291_8251_len_177249_155.
- H2O + Tetradecanoyl-CoA (n-C14:0CoA) -> CoA + H+ + Tetradecanoate (n-C14:0) in the cytosol. Fatty-acid-CoA thioesterase (tetradecanoate) (EC 3.1.2.2), encoded by k141_325_flag_0_multi_1538_4822_len_71425_9.
- ATP [cytosol] + CoA [cytosol] + H+ [periplasm] + Tetradecenoate (n-C14:1) [periplasm] -> AMP [cytosol] + H+ [cytosol] + Diphosphate [cytosol] + Tetradecenoyl-CoA (n-C14:1CoA) [cytosol]. Fatty-acid-CoA ligase (tetradecenoate transport via vectoral Co-A coupling), encoded by k141_287_flag_0_multi_1697_8421_len_129142_122 or k141_363_flag_1_multi_1888_4775_len_86865_50 or k141_53_flag_0_multi_1291_8251_len_177249_14 or k141_53_flag_0_multi_1291_8251_len_177249_155.
- ATP [cytosol] + CoA [cytosol] + H+ [periplasm] + Hexadecanoate (n-C16:0) [periplasm] -> AMP [cytosol] + H+ [cytosol] + Palmitoyl-CoA (n-C16:0CoA) [cytosol] + Diphosphate [cytosol]. Fatty-acid-CoA ligase (hexadecanoate transport via vectoral Co-A coupling), encoded by k141_287_flag_0_multi_1697_8421_len_129142_122 or k141_363_flag_1_multi_1888_4775_len_86865_50 or k141_53_flag_0_multi_1291_8251_len_177249_14 or k141_53_flag_0_multi_1291_8251_len_177249_155.
- H2O + Palmitoyl-CoA (n-C16:0CoA) -> CoA + H+ + Hexadecanoate (n-C16:0) in the cytosol. Fatty-acid-CoA thioesterase (hexadecanoate) (EC 3.1.2.2, 3.1.2.22), encoded by k141_325_flag_0_multi_1538_4822_len_71425_9.
- ATP [cytosol] + CoA [cytosol] + H+ [periplasm] + Hexadecenoate (n-C16:1) [periplasm] -> AMP [cytosol] + H+ [cytosol] + Hexadecenoyl-CoA (n-C16:1CoA) [cytosol] + Diphosphate [cytosol]. Fatty-acid-CoA ligase (hexadecenoate transport via vectoral Co-A coupling), encoded by k141_287_flag_0_multi_1697_8421_len_129142_122 or k141_363_flag_1_multi_1888_4775_len_86865_50 or k141_53_flag_0_multi_1291_8251_len_177249_14 or k141_53_flag_0_multi_1291_8251_len_177249_155.
- H2O + Hexadecenoyl-CoA (n-C16:1CoA) -> CoA + H+ + Hexadecenoate (n-C16:1) in the cytosol. Fatty-acid-CoA thioesterase (hexadecenoate), encoded by k141_325_flag_0_multi_1538_4822_len_71425_9.
- Acyl carrier protein + ATP + Hexadecenoate (n-C16:1) -> AMP + Cis-hexadec-9-enoyl-[acyl-carrier protein] (n-C16:1) + Diphosphate in the cytosol. Acyl-[acyl-carrier-protein] synthetase  (n-C16:1), encoded by k141_160_flag_0_multi_1425_8903_len_247029_124.
- H2O + Cis-hexadec-9-enoyl-[acyl-carrier protein] (n-C16:1) -> Acyl carrier protein + H+ + Hexadecenoate (n-C16:1) in the cytosol. Fatty-acyl-ACP hydrolase (EC 3.1.2.14), encoded by k141_53_flag_0_multi_1291_8251_len_177249_86.
- Acyl carrier protein + ATP + Tetradecenoate (n-C14:1) -> AMP + Diphosphate + Cis-tetradec-7-enoyl-[acyl-carrier protein] (n-C14:1) in the cytosol. Acyl-[acyl-carrier-protein] synthetase  (n-C14:1) (EC 6.2.1.20), encoded by k141_160_flag_0_multi_1425_8903_len_247029_124.
- H2O + Cis-tetradec-7-enoyl-[acyl-carrier protein] (n-C14:1) -> Acyl carrier protein + H+ + Tetradecenoate (n-C14:1) in the cytosol. Fatty-acyl-ACP hydrolase (EC 3.1.2.14), encoded by k141_53_flag_0_multi_1291_8251_len_177249_86.
- Acyl carrier protein + ATP + Dodecanoate (n-C12:0) -> AMP + Dodecanoyl-ACP (n-C12:0ACP) + Diphosphate in the cytosol. Acyl-[acyl-carrier-protein] synthetase  (n-C12:0) (EC 6.2.1.), encoded by k141_160_flag_0_multi_1425_8903_len_247029_124.
- Dodecanoyl-ACP (n-C12:0ACP) + H2O -> Acyl carrier protein + Dodecanoate (n-C12:0) + H+ in the cytosol. Fatty-acyl-ACP hydrolase (EC 3.1.2.21), encoded by k141_53_flag_0_multi_1291_8251_len_177249_86.
- ATP [cytosol] + CoA [cytosol] + H+ [periplasm] + Octadecanoate (n-C18:0) [periplasm] -> AMP [cytosol] + H+ [cytosol] + Diphosphate [cytosol] + Stearoyl-CoA (n-C18:0CoA) [cytosol]. Fatty-acid-CoA ligase (octadecanoate transport via vectoral Co-A coupling), encoded by k141_287_flag_0_multi_1697_8421_len_129142_122 or k141_363_flag_1_multi_1888_4775_len_86865_50 or k141_53_flag_0_multi_1291_8251_len_177249_14 or k141_53_flag_0_multi_1291_8251_len_177249_155.
- ATP [cytosol] + CoA [cytosol] + H+ [periplasm] + Octadecenoate (n-C18:1) [periplasm] -> AMP [cytosol] + H+ [cytosol] + Octadecenoyl-CoA (n-C18:1CoA) [cytosol] + Diphosphate [cytosol]. Fatty-acid-CoA ligase (octadecenoate transport via vectoral Co-A coupling), encoded by k141_287_flag_0_multi_1697_8421_len_129142_122 or k141_363_flag_1_multi_1888_4775_len_86865_50 or k141_53_flag_0_multi_1291_8251_len_177249_14 or k141_53_flag_0_multi_1291_8251_len_177249_155.
- ATP [cytosol] + CoA [cytosol] + H+ [periplasm] + Hexanoate (n-C6:0) [periplasm] -> AMP [cytosol] + H+ [cytosol] + Hexanoyl-CoA (n-C6:0CoA) [cytosol] + Diphosphate [cytosol]. Fatty-acid-CoA ligase (hexanoate transport via vectoral Co-A coupling), encoded by k141_287_flag_0_multi_1697_8421_len_129142_122 or k141_363_flag_1_multi_1888_4775_len_86865_50 or k141_53_flag_0_multi_1291_8251_len_177249_14 or k141_53_flag_0_multi_1291_8251_len_177249_155.
- ATP [cytosol] + CoA [cytosol] + H+ [periplasm] + Octanoate (n-C8:0) [periplasm] -> AMP [cytosol] + H+ [cytosol] + Octanoyl-CoA (n-C8:0CoA) [cytosol] + Diphosphate [cytosol]. Fatty-acid-CoA ligase (octanoate transport via vectoral Co-A coupling), encoded by k141_287_flag_0_multi_1697_8421_len_129142_122 or k141_363_flag_1_multi_1888_4775_len_86865_50 or k141_53_flag_0_multi_1291_8251_len_177249_14 or k141_53_flag_0_multi_1291_8251_len_177249_155.
- Acetyl-CoA + D-Glucosamine 1-phosphate -> N-Acetyl-D-glucosamine 1-phosphate + CoA + H+ in the cytosol. Glucosamine-1-phosphate N-acetyltransferase (EC 2.3.1.157, 2.3.1.4), no gene assigned.
- D-Glucose 1-phosphate + H+ + UTP -> Diphosphate + UDPglucose in the cytosol. UTP-glucose-1-phosphate uridylyltransferase (irreversible) (EC 2.7.7.64, 2.7.7.9), encoded by k141_105_flag_0_multi_1470_8008_len_227983_48 or k141_199_flag_0_multi_1701_0134_len_80541_49 or k141_284_flag_0_multi_1343_7267_len_264416_158.
- D-Fructose 6-phosphate + L-Glutamine -> D-Glucosamine 6-phosphate + L-Glutamate in the cytosol. Glutamine-fructose-6-phosphate transaminase (EC 2.6.1.16), encoded by k141_407_flag_0_multi_1876_0505_len_37680_26.
- D-Glucosamine 1-phosphate <-> D-Glucosamine 6-phosphate in the cytosol. Phosphoglucosamine mutase (EC 5.4.2.10), encoded by k141_407_flag_0_multi_1876_0505_len_37680_29.
- D-Glutamate <-> L-Glutamate in the cytosol. Glutamate racemase (EC 5.1.1.3), encoded by k141_105_flag_0_multi_1470_8008_len_227983_184.
- H2O + 1D-myo-Inositol 1-phosphate -> Myo-Inositol + Phosphate in the cytosol. Myo-inositol 1-phosphatase (EC 3.1.3.25), encoded by k141_160_flag_0_multi_1425_8903_len_247029_13.
- Phosphoenolpyruvate + UDP-N-acetyl-D-glucosamine -> Phosphate + UDP-N-acetyl-3-O-(1-carboxyvinyl)-D-glucosamine in the cytosol. UDP-N-acetylglucosamine 1-carboxyvinyltransferase (EC 2.5.1.7), encoded by k141_201_flag_0_multi_1844_3512_len_431985_291 or k141_201_flag_0_multi_1844_3512_len_431985_331.
- H+ + NADPH + UDP-N-acetyl-3-O-(1-carboxyvinyl)-D-glucosamine -> NADP+ + UDP-N-acetylmuramate in the cytosol. UDP-N-acetylenolpyruvoylglucosamine reductase (EC 1.3.1.98), encoded by k141_160_flag_0_multi_1425_8903_len_247029_66.
- L-Alanine + ATP + UDP-N-acetylmuramate -> ADP + H+ + Phosphate + UDP-N-acetylmuramoyl-L-alanine in the cytosol. UDP-N-acetylmuramoyl-L-alanine synthetase (EC 6.3.2.8), encoded by k141_360_flag_0_multi_1426_8795_len_142106_75.
- ATP + D-Glutamate + UDP-N-acetylmuramoyl-L-alanine -> ADP + H+ + Phosphate + UDP-N-acetylmuramoyl-L-alanyl-D-glutamate in the cytosol. UDP-N-acetylmuramoyl-L-alanyl-D-glutamate synthetase (EC 6.3.2.9), encoded by k141_160_flag_0_multi_1425_8903_len_247029_64.
- Meso-2,6-Diaminoheptanedioate + ATP + UDP-N-acetylmuramoyl-L-alanyl-D-glutamate -> ADP + H+ + Phosphate + UDP-N-acetylmuramoyl-L-alanyl-D-gamma-glutamyl-meso-2,6-diaminopimelate in the cytosol. UDP-N-acetylmuramoyl-L-alanyl-D-glutamyl-meso-2,6-diaminopimelate synthetase (EC 6.3.2.13), encoded by k141_160_flag_0_multi_1425_8903_len_247029_62 or k141_284_flag_0_multi_1343_7267_len_264416_216.
- H2O + Undecaprenyl diphosphate -> H+ + Phosphate + Undecaprenyl phosphate in the cytosol. Undecaprenyl-diphosphatase, encoded by k141_201_flag_0_multi_1844_3512_len_431985_21 or k141_393_flag_0_multi_1602_9528_len_95166_88 or k141_400_flag_1_multi_1331_2987_len_45690_7.
- H2O + Undecaprenyl diphosphate -> H+ + Phosphate + Undecaprenyl phosphate in the extracellular space. Undecaprenyl-diphosphatase (periplasm), encoded by k141_400_flag_1_multi_1331_2987_len_45690_7.
- Undecaprenyl phosphate [extracellular space] -> Undecaprenyl phosphate [cytosol]. Undecaprenyl phosphate transport (external to cytoplasm), no gene assigned.
- GDP-D-mannose + H2O -> GMP + 2 H+ + D-Mannose 1-phosphate in the cytosol. GDP-mannose phyrophosphatase (EC 3.6.1.-, 3.6.1.21), no gene assigned.
- GDP + H+ + D-Mannose 1-phosphate -> GDP-D-mannose + Phosphate in the cytosol. Mannose-1-phosphate guanylyltransferase (GDP) (EC 2.7.7.22), encoded by k141_205_flag_0_multi_1593_2100_len_109631_69.

Subsystem: Cell Envelope Biosynthesis